Fatty acid biosynthesis - Escherichia coli O44:H18 042 (EAEC)
KEGG pathway elo00061
Organism: Escherichia coli O44:H18 042 (EAEC) (Prokaryotes > Bacteria > Enterobacteria > Escherichia)
The steps and any description are KEGG's general ones. This genome's genes are matched to them by orthology.
Class: Metabolism > Lipid metabolism

[Fatty acid biosynthesis, elongation (module M00083, complete in this genome)]
1. Acetyl-[acyl-carrier protein] + Malonyl-[acyl-carrier protein] => Acetoacetyl-[acp]. Acetyl-[acyl-carrier protein] + Malonyl-[acyl-carrier protein] <=> Acetoacetyl-[acp] + CO2 + Acyl-carrier protein (R04355, EC 2.3.1.179, 2.3.1.41). Catalysed by 3-oxoacyl-[acyl-carrier-protein] synthase I: fabB (EC042_2564), EC042_3751; 3-oxoacyl-[acyl-carrier-protein] synthase II: fabF (EC042_1165), EC042_3754.
2. Acetoacetyl-[acp] <=> (3R)-3-Hydroxybutanoyl-[acyl-carrier protein]. (3R)-3-Hydroxybutanoyl-[acyl-carrier protein] + NADP+ <=> Acetoacetyl-[acp] + NADPH + H+ (R04533, EC 1.1.1.100). Catalysed by 3-oxoacyl-[acyl-carrier protein] reductase: fabG (EC042_1163), EC042_3753.
3. (3R)-3-Hydroxybutanoyl-[acyl-carrier protein] <=> But-2-enoyl-[acyl-carrier protein]. (3R)-3-Hydroxybutanoyl-[acyl-carrier protein] <=> But-2-enoyl-[acyl-carrier protein] + H2O (R04428, EC 4.2.1.59). Catalysed by 3-hydroxyacyl-[acyl-carrier protein] dehydratase / trans-2-decenoyl-[acyl-carrier protein] isomerase: fabA (EC042_1039); 3-hydroxyacyl-[acyl-carrier-protein] dehydratase: fabZ (EC042_0178).
4. But-2-enoyl-[acyl-carrier protein] <=> Butyryl-[acp]. Butyryl-[acp] + NAD+ <=> But-2-enoyl-[acyl-carrier protein] + NADH + H+ (R04429, EC 1.3.1.9). Catalysed by enoyl-[acyl-carrier protein] reductase I: fabI (EC042_1414). Alternatively: Butyryl-[acp] + NADP+ <=> But-2-enoyl-[acyl-carrier protein] + NADPH + H+ (R04430, EC 1.3.1.10). Catalysed by enoyl-[acyl-carrier protein] reductase I: fabI.
5. Butyryl-[acp] + Malonyl-[acyl-carrier protein] => 3-Oxohexanoyl-[acp]. Butyryl-[acp] + Malonyl-[acyl-carrier protein] <=> 3-Oxohexanoyl-[acp] + CO2 + Acyl-carrier protein (R04952, EC 2.3.1.179, 2.3.1.41). Catalysed by 3-oxoacyl-[acyl-carrier-protein] synthase I: fabB, EC042_3751; 3-oxoacyl-[acyl-carrier-protein] synthase II: fabF, EC042_3754.
6. 3-Oxohexanoyl-[acp] <=> (3R)-3-Hydroxyhexanoyl-[acyl-carrier protein]. (3R)-3-Hydroxyhexanoyl-[acyl-carrier protein] + NADP+ <=> 3-Oxohexanoyl-[acp] + NADPH + H+ (R04953, EC 1.1.1.100). Catalysed by 3-oxoacyl-[acyl-carrier protein] reductase: fabG, EC042_3753.
7. (3R)-3-Hydroxyhexanoyl-[acyl-carrier protein] <=> trans-Hex-2-enoyl-[acp]. (3R)-3-Hydroxyhexanoyl-[acyl-carrier protein] <=> trans-Hex-2-enoyl-[acp] + H2O (R04954, EC 4.2.1.59). Catalysed by 3-hydroxyacyl-[acyl-carrier protein] dehydratase / trans-2-decenoyl-[acyl-carrier protein] isomerase: fabA; 3-hydroxyacyl-[acyl-carrier-protein] dehydratase: fabZ.
8. trans-Hex-2-enoyl-[acp] <=> Hexanoyl-[acp]. Hexanoyl-[acp] + NAD+ <=> trans-Hex-2-enoyl-[acp] + NADH + H+ (R04955, EC 1.3.1.9). Catalysed by enoyl-[acyl-carrier protein] reductase I: fabI. Alternatively: Hexanoyl-[acp] + NADP+ <=> trans-Hex-2-enoyl-[acp] + NADPH + H+ (R04956, EC 1.3.1.10). Catalysed by enoyl-[acyl-carrier protein] reductase I: fabI.
9. Hexanoyl-[acp] + Malonyl-[acyl-carrier protein] => 3-Oxooctanoyl-[acp]. Hexanoyl-[acp] + Malonyl-[acyl-carrier protein] <=> 3-Oxooctanoyl-[acp] + CO2 + Acyl-carrier protein (R04957, EC 2.3.1.179, 2.3.1.41). Catalysed by 3-oxoacyl-[acyl-carrier-protein] synthase I: fabB, EC042_3751; 3-oxoacyl-[acyl-carrier-protein] synthase II: fabF, EC042_3754.
10. 3-Oxooctanoyl-[acp] <=> (3R)-3-Hydroxyoctanoyl-[acyl-carrier protein]. (3R)-3-Hydroxyoctanoyl-[acyl-carrier protein] + NADP+ <=> 3-Oxooctanoyl-[acp] + NADPH + H+ (R04536, EC 1.1.1.100). Catalysed by 3-oxoacyl-[acyl-carrier protein] reductase: fabG, EC042_3753.
11. (3R)-3-Hydroxyoctanoyl-[acyl-carrier protein] <=> trans-Oct-2-enoyl-[acp]. (3R)-3-Hydroxyoctanoyl-[acyl-carrier protein] <=> trans-Oct-2-enoyl-[acp] + H2O (R04537, EC 4.2.1.59). Catalysed by 3-hydroxyacyl-[acyl-carrier protein] dehydratase / trans-2-decenoyl-[acyl-carrier protein] isomerase: fabA; 3-hydroxyacyl-[acyl-carrier-protein] dehydratase: fabZ.
12. trans-Oct-2-enoyl-[acp] <=> Octanoyl-[acp]. Octanoyl-[acp] + NAD+ <=> trans-Oct-2-enoyl-[acp] + NADH + H+ (R04958, EC 1.3.1.9). Catalysed by enoyl-[acyl-carrier protein] reductase I: fabI. Alternatively: Octanoyl-[acp] + NADP+ <=> trans-Oct-2-enoyl-[acp] + NADPH + H+ (R04959, EC 1.3.1.10). Catalysed by enoyl-[acyl-carrier protein] reductase I: fabI.
13. Octanoyl-[acp] + Malonyl-[acyl-carrier protein] => 3-Oxodecanoyl-[acp]. Octanoyl-[acp] + Malonyl-[acyl-carrier protein] <=> 3-Oxodecanoyl-[acp] + CO2 + Acyl-carrier protein (R04960, EC 2.3.1.179, 2.3.1.41). Catalysed by 3-oxoacyl-[acyl-carrier-protein] synthase I: fabB, EC042_3751; 3-oxoacyl-[acyl-carrier-protein] synthase II: fabF, EC042_3754.
14. 3-Oxodecanoyl-[acp] <=> (3R)-3-Hydroxydecanoyl-[acyl-carrier protein]. (3R)-3-Hydroxydecanoyl-[acyl-carrier protein] + NADP+ <=> 3-Oxodecanoyl-[acp] + NADPH (R04534, EC 1.1.1.100). Catalysed by 3-oxoacyl-[acyl-carrier protein] reductase: fabG, EC042_3753.
15. (3R)-3-Hydroxydecanoyl-[acyl-carrier protein] <=> trans-Dec-2-enoyl-[acp]. (3R)-3-Hydroxydecanoyl-[acyl-carrier protein] <=> trans-Dec-2-enoyl-[acp] + H2O (R04535, EC 4.2.1.59). Catalysed by 3-hydroxyacyl-[acyl-carrier protein] dehydratase / trans-2-decenoyl-[acyl-carrier protein] isomerase: fabA; 3-hydroxyacyl-[acyl-carrier-protein] dehydratase: fabZ.
16. trans-Dec-2-enoyl-[acp] <=> Decanoyl-[acp]. Decanoyl-[acp] + NAD+ <=> trans-Dec-2-enoyl-[acp] + NADH + H+ (R04961, EC 1.3.1.9). Catalysed by enoyl-[acyl-carrier protein] reductase I: fabI. Alternatively: Decanoyl-[acp] + NADP+ <=> trans-Dec-2-enoyl-[acp] + NADPH + H+ (R04962, EC 1.3.1.10). Catalysed by enoyl-[acyl-carrier protein] reductase I: fabI.
17. Decanoyl-[acp] + Malonyl-[acyl-carrier protein] => 3-Oxododecanoyl-[acp]. Decanoyl-[acp] + Malonyl-[acyl-carrier protein] <=> 3-Oxododecanoyl-[acp] + CO2 + Acyl-carrier protein (R04963, EC 2.3.1.179, 2.3.1.41). Catalysed by 3-oxoacyl-[acyl-carrier-protein] synthase I: fabB, EC042_3751; 3-oxoacyl-[acyl-carrier-protein] synthase II: fabF, EC042_3754.
18. 3-Oxododecanoyl-[acp] <=> (3R)-3-Hydroxydodecanoyl-[acyl-carrier protein]. (3R)-3-Hydroxydodecanoyl-[acyl-carrier protein] + NADP+ <=> 3-Oxododecanoyl-[acp] + NADPH + H+ (R04964, EC 1.1.1.100). Catalysed by 3-oxoacyl-[acyl-carrier protein] reductase: fabG, EC042_3753.
19. (3R)-3-Hydroxydodecanoyl-[acyl-carrier protein] <=> trans-Dodec-2-enoyl-[acp]. (3R)-3-Hydroxydodecanoyl-[acyl-carrier protein] <=> trans-Dodec-2-enoyl-[acp] + H2O (R04965, EC 4.2.1.59). Catalysed by 3-hydroxyacyl-[acyl-carrier protein] dehydratase / trans-2-decenoyl-[acyl-carrier protein] isomerase: fabA; 3-hydroxyacyl-[acyl-carrier-protein] dehydratase: fabZ.
20. trans-Dodec-2-enoyl-[acp] <=> Dodecanoyl-[acyl-carrier protein]. Dodecanoyl-[acyl-carrier protein] + NAD+ <=> trans-Dodec-2-enoyl-[acp] + NADH + H+ (R04724, EC 1.3.1.9). Catalysed by enoyl-[acyl-carrier protein] reductase I: fabI. Alternatively: Dodecanoyl-[acyl-carrier protein] + NADP+ <=> trans-Dodec-2-enoyl-[acp] + NADPH + H+ (R04725, EC 1.3.1.10). Catalysed by enoyl-[acyl-carrier protein] reductase I: fabI.
21. Dodecanoyl-[acyl-carrier protein] + Malonyl-[acyl-carrier protein] => 3-Oxotetradecanoyl-[acp]. Dodecanoyl-[acyl-carrier protein] + Malonyl-[acyl-carrier protein] <=> 3-Oxotetradecanoyl-[acp] + CO2 + Acyl-carrier protein (R04726, EC 2.3.1.179, 2.3.1.41). Catalysed by 3-oxoacyl-[acyl-carrier-protein] synthase I: fabB, EC042_3751; 3-oxoacyl-[acyl-carrier-protein] synthase II: fabF, EC042_3754.
22. 3-Oxotetradecanoyl-[acp] <=> (3R)-3-Hydroxytetradecanoyl-[acyl-carrier protein]. (3R)-3-Hydroxytetradecanoyl-[acyl-carrier protein] + NADP+ <=> 3-Oxotetradecanoyl-[acp] + NADPH + H+ (R04566, EC 1.1.1.100). Catalysed by 3-oxoacyl-[acyl-carrier protein] reductase: fabG, EC042_3753.
23. (3R)-3-Hydroxytetradecanoyl-[acyl-carrier protein] <=> trans-Tetradec-2-enoyl-[acp]. (3R)-3-Hydroxytetradecanoyl-[acyl-carrier protein] <=> trans-Tetradec-2-enoyl-[acp] + H2O (R04568, EC 4.2.1.59). Catalysed by 3-hydroxyacyl-[acyl-carrier protein] dehydratase / trans-2-decenoyl-[acyl-carrier protein] isomerase: fabA; 3-hydroxyacyl-[acyl-carrier-protein] dehydratase: fabZ.
24. trans-Tetradec-2-enoyl-[acp] <=> Tetradecanoyl-[acp]. Tetradecanoyl-[acp] + NAD+ <=> trans-Tetradec-2-enoyl-[acp] + NADH + H+ (R04966, EC 1.3.1.9). Catalysed by enoyl-[acyl-carrier protein] reductase I: fabI. Alternatively: Tetradecanoyl-[acp] + NADP+ <=> trans-Tetradec-2-enoyl-[acp] + NADPH + H+ (R04967, EC 1.3.1.10). Catalysed by enoyl-[acyl-carrier protein] reductase I: fabI.
25. Tetradecanoyl-[acp] + Malonyl-[acyl-carrier protein] => 3-Oxohexadecanoyl-[acp]. Tetradecanoyl-[acp] + Malonyl-[acyl-carrier protein] <=> 3-Oxohexadecanoyl-[acp] + CO2 + Acyl-carrier protein (R04968, EC 2.3.1.179, 2.3.1.41). Catalysed by 3-oxoacyl-[acyl-carrier-protein] synthase I: fabB, EC042_3751; 3-oxoacyl-[acyl-carrier-protein] synthase II: fabF, EC042_3754.
26. 3-Oxohexadecanoyl-[acp] <=> (3R)-3-Hydroxypalmitoyl-[acyl-carrier protein]. (3R)-3-Hydroxypalmitoyl-[acyl-carrier protein] + NADP+ <=> 3-Oxohexadecanoyl-[acp] + NADPH + H+ (R04543, EC 1.1.1.100). Catalysed by 3-oxoacyl-[acyl-carrier protein] reductase: fabG, EC042_3753.
27. (3R)-3-Hydroxypalmitoyl-[acyl-carrier protein] <=> trans-Hexadec-2-enoyl-[acp]. (3R)-3-Hydroxypalmitoyl-[acyl-carrier protein] <=> trans-Hexadec-2-enoyl-[acp] + H2O (R04544, EC 4.2.1.59). Catalysed by 3-hydroxyacyl-[acyl-carrier protein] dehydratase / trans-2-decenoyl-[acyl-carrier protein] isomerase: fabA; 3-hydroxyacyl-[acyl-carrier-protein] dehydratase: fabZ.
28. trans-Hexadec-2-enoyl-[acp] <=> Hexadecanoyl-[acp]. Hexadecanoyl-[acp] + NAD+ <=> trans-Hexadec-2-enoyl-[acp] + NADH + H+ (R04969, EC 1.3.1.9). Catalysed by enoyl-[acyl-carrier protein] reductase I: fabI. Alternatively: Hexadecanoyl-[acp] + NADP+ <=> trans-Hexadec-2-enoyl-[acp] + NADPH + H+ (R04970, EC 1.3.1.10). Catalysed by enoyl-[acyl-carrier protein] reductase I: fabI.

[Fatty acid biosynthesis, initiation (module M00082, complete in this genome)]
1. Acetyl-CoA <=> Malonyl-CoA. ATP + Acetyl-CoA + HCO3- <=> ADP + Orthophosphate + Malonyl-CoA (R00742, EC 6.4.1.2). Catalysed by acetyl-CoA carboxylase, biotin carboxylase subunit: accC (EC042_3539); acetyl-CoA carboxylase carboxyl transferase subunit alpha: accA (EC042_0183); acetyl-CoA carboxylase carboxyl transferase subunit beta: accD (EC042_2557); acetyl-CoA carboxylase biotin carboxyl carrier protein: accB (EC042_3538).
2. Malonyl-CoA => Malonyl-[acyl-carrier protein]. Malonyl-CoA + Acyl-carrier protein <=> CoA + Malonyl-[acyl-carrier protein] (R01626, EC 2.3.1.39). Catalysed by [acyl-carrier-protein] S-malonyltransferase: fabD (EC042_1162).
3. From the substrate of step 1: Acetyl-CoA => Acetyl-[acyl-carrier protein]. Reaction R01624. No gene is listed for this step.
4. Acetyl-[acyl-carrier protein] + Malonyl-[acyl-carrier protein] => Acetoacetyl-[acp]. Reaction R04355 (fabB, EC042_3751, fabF, EC042_3754), as in step 1 of module M00083.
  Alternative to steps 3-4: Acetyl-CoA + Malonyl-[acyl-carrier protein] => Acetoacetyl-[acp]. Acetyl-CoA + Malonyl-[acyl-carrier protein] <=> Acetoacetyl-[acp] + CoA + CO2 (R10707, EC 2.3.1.180). Catalysed by 3-oxoacyl-[acyl-carrier-protein] synthase III: fabH (EC042_1161).

[Further reactions]
  Hexadecanoic acid => Palmitoyl-CoA. ATP + Hexadecanoic acid + CoA <=> AMP + Palmitoyl-CoA + Diphosphate (R01280, EC 6.2.1.3). Catalysed by long-chain-fatty-acid---CoA ligase: fadD (EC042_1970).
  Acyl-[acyl-carrier protein] + Malonyl-[acyl-carrier protein] => 3-Oxoacyl-[acyl-carrier protein]. Acyl-[acyl-carrier protein] + Malonyl-[acyl-carrier protein] <=> 3-Oxoacyl-[acyl-carrier protein] + CO2 + Acyl-carrier protein (R02768, EC 2.3.1.179, 2.3.1.41). Catalysed by 3-oxoacyl-[acyl-carrier-protein] synthase I: fabB, EC042_3751; 3-oxoacyl-[acyl-carrier-protein] synthase II: fabF, EC042_3754.
  3-Oxoacyl-[acyl-carrier protein] <=> (3R)-3-Hydroxyacyl-[acyl-carrier protein]. (3R)-3-Hydroxyacyl-[acyl-carrier protein] + NADP+ <=> 3-Oxoacyl-[acyl-carrier protein] + NADPH + H+ (R02767, EC 1.1.1.100). Catalysed by 3-oxoacyl-[acyl-carrier protein] reductase: fabG, EC042_3753.
  (3R)-3-Hydroxyacyl-[acyl-carrier protein] <=> trans-2,3-Dehydroacyl-[acyl-carrier protein]. (3R)-3-Hydroxyacyl-[acyl-carrier protein] <=> trans-2,3-Dehydroacyl-[acyl-carrier protein] + H2O (R10208, EC 4.2.1.59). Catalysed by 3-hydroxyacyl-[acyl-carrier protein] dehydratase / trans-2-decenoyl-[acyl-carrier protein] isomerase: fabA; 3-hydroxyacyl-[acyl-carrier-protein] dehydratase: fabZ.
  trans-2,3-Dehydroacyl-[acyl-carrier protein] <=> Acyl-[acyl-carrier protein]. Acyl-[acyl-carrier protein] + NAD+ <=> trans-2,3-Dehydroacyl-[acyl-carrier protein] + NADH + H+ (R01403, EC 1.3.1.9). Catalysed by enoyl-[acyl-carrier protein] reductase I: fabI.
  trans-2,3-Dehydroacyl-[acyl-carrier protein] <=> Acyl-[acyl-carrier protein]. Acyl-[acyl-carrier protein] + NADP+ <=> trans-2,3-Dehydroacyl-[acyl-carrier protein] + NADPH + H+ (R01404, EC 1.3.1.10). Catalysed by enoyl-[acyl-carrier protein] reductase I: fabI.
  Hexadecanoyl-[acp] + Malonyl-[acyl-carrier protein] => 3-Oxostearoyl-[acp]. Hexadecanoyl-[acp] + Malonyl-[acyl-carrier protein] <=> 3-Oxostearoyl-[acp] + Acyl-carrier protein + CO2 (R07762, EC 2.3.1.179, 2.3.1.41). Catalysed by 3-oxoacyl-[acyl-carrier-protein] synthase I: fabB, EC042_3751; 3-oxoacyl-[acyl-carrier-protein] synthase II: fabF, EC042_3754.
  3-Oxostearoyl-[acp] <=> (3R)-3-Hydroxyoctadecanoyl-[acyl-carrier protein]. 3-Oxostearoyl-[acp] + NADPH + H+ <=> (3R)-3-Hydroxyoctadecanoyl-[acyl-carrier protein] + NADP+ (R07763, EC 1.1.1.100). Catalysed by 3-oxoacyl-[acyl-carrier protein] reductase: fabG, EC042_3753.
  (3R)-3-Hydroxyoctadecanoyl-[acyl-carrier protein] <=> (2E)-Octadecenoyl-[acp]. (3R)-3-Hydroxyoctadecanoyl-[acyl-carrier protein] <=> (2E)-Octadecenoyl-[acp] + H2O (R07764, EC 2.3.1.-, 4.2.1.-). Catalysed by 3-hydroxyacyl-[acyl-carrier-protein] dehydratase: fabZ.
  (2E)-Octadecenoyl-[acp] <=> Octadecanoyl-[acyl-carrier protein]. (2E)-Octadecenoyl-[acp] + NADH + H+ <=> Octadecanoyl-[acyl-carrier protein] + NAD+ (R07765, EC 1.3.1.9). Catalysed by enoyl-[acyl-carrier protein] reductase I: fabI.
  trans-Dec-2-enoyl-[acp] <=> cis-Dec-3-enoyl-[acp] (R07639, EC 5.3.3.14). Catalysed by 3-hydroxyacyl-[acyl-carrier protein] dehydratase / trans-2-decenoyl-[acyl-carrier protein] isomerase: fabA.
  Long-chain fatty acid => Long-chain acyl-CoA. ATP + Long-chain fatty acid + CoA <=> AMP + Diphosphate + Long-chain acyl-CoA (R00390, EC 6.2.1.3). Catalysed by long-chain-fatty-acid---CoA ligase: fadD.

[Other genes on the map]
  acpP (EC042_1164): acyl carrier protein [K02078]
  EC042_3267: putative acyl carrier protein [K02078]
  EC042_3741: putative acyl carrier protein [K02078]
  EC042_3742: putative acyl carrier protein [K02078]

[Modules complete in this genome]
  beta-Oxidation, acyl-CoA synthesis (M00086)
  Fatty acid biosynthesis, initiation (M00082)
  Fatty acid biosynthesis, elongation (M00083)
